One subsystem of KBase model GCF_000147355.1, a genome-scale metabolic model of Sulfurimonas autotrophica DSM 16294: 5 reactions and 5 genes.
The model file names no subsystems; reactions are grouped by the subsystem or pathway that their identifiers have in BiGG, VMH, KEGG or MetaCyc, so a group may be only a fragment of its pathway.

1. Biotin synthase, EC 2.8.1.6
   S-Adenosyl-L-methionine + S + Dethiobiotin → L-Methionine + H+ + BIOT + 5'-Deoxyadenosine  (cytosol)
   Genes: SAUT_RS00620

2. 2C-methyl-D-erythritol 2,4 cyclodiphosphate dehydratase
   NADH + H+ + 2-C-methyl-D-erythritol2-4-cyclodiphosphate → H2O + NAD + 1-Hydroxy-2-methyl-2-butenyl 4-diphosphate  (cytosol)
   Genes: SAUT_RS01730

3. thiazole phosphate synthesis
   ATP + L-Tyrosine + L-Cysteine + 1-deoxy-D-xylulose5-phosphate → H2O + CO2 + PPi + AMP + L-Alanine + 2 H+ + 4-Methyl-5--2-phosphoethyl-thiazole + 4-Hydroxy-benzylalcohol  (cytosol)
   Genes: SAUT_RS10565 and SAUT_RS00970 and SAUT_RS04370

4. S-adenosylmethione:2-demethylmenaquinone methyltransferase
   S-Adenosyl-L-methionine + 2-Demethylmenaquinone 8 → S-Adenosyl-homocysteine + H+ + Menaquinone 8  (cytosol)

5. 4-amino-2-methyl-5-phosphomethylpyrimidine synthetase
   H2O + NAD + AIR → NADH + 2 Formate + 4 H+ + 4-Amino-5-phosphomethyl-2-methylpyrimidine  (cytosol)

Subsystem: Cofactor and Prosthetic Group Biosynthesis